One subsystem of Nostoc-punctiforme (paromita98/RECONSTRUCTION-OF-GENOME-SCALE-METABOLIC-MODEL), a genome-scale metabolic model of Nostoc punctiforme: 13 reactions and 2 genes.

1. glutathione gamma-glutamylaminopeptidase, EC 3.4.19.13
   H2O + GSH → L-Glutamate + Cys-Gly  (cytosol)
   Genes: NC_010628_1_3293221_3294924

2. L-alanyl-gamma-L-glutamate peptidase, EC 3.4.13.18
   H2O + L-alanine-L-glutamate ⇌ L-Glutamate + L-Alanine  (cytosol)
   Genes: NC_010628_1_141455_142921

3. L-cysteinylglycine dipeptidase, EC 3.4.11.1, 3.4.1.1
   H2O + Cys-Gly → Glycine + L-Cysteine  (cytosol)
   Genes: NC_010628_1_141455_142921

4. Nalpha-(beta-alanyl)-L-histidine hydrolase, EC 3.4.13.18
   H2O + Carnosine ⇌ beta-Alanine + L-Histidine  (cytosol)
   Genes: NC_010628_1_141455_142921

5. alpha-Aminobutyryl histidine hydrolase, EC 3.4.13.18
   H2O + Homocarnosine ⇌ L-Histidine + GABA  (cytosol)
   Genes: NC_010628_1_141455_142921

6. aminopeptidase, EC 3.4.13.18
   H2O + ala-L-asp-L → L-Alanine + L-Aspartate  (cytosol)
   Genes: NC_010628_1_141455_142921

7. aminopeptidase, EC 3.4.13.18
   H2O + Gly-Met → L-Methionine + Glycine  (cytosol)
   Genes: NC_010628_1_141455_142921

8. aminopeptidase, EC 3.4.13.18
   H2O + gly-asp-L → L-Aspartate + Glycine  (cytosol)
   Genes: NC_010628_1_141455_142921

9. aminopeptidase, EC 3.4.13.18
   H2O + Ala-Gln → L-Glutamine + L-Alanine  (cytosol)
   Genes: NC_010628_1_141455_142921

10. aminopeptidase, EC 3.4.13.18
   H2O + L-alanylglycine → L-Alanine + Glycine  (cytosol)
   Genes: NC_010628_1_141455_142921

11. aminopeptidase, EC 3.4.13.18
   H2O + Ala-His → L-Alanine + L-Histidine  (cytosol)
   Genes: NC_010628_1_141455_142921

12. aminopeptidase, EC 3.4.13.18
   H2O + Ala-Leu → L-Alanine + L-Leucine  (cytosol)
   Genes: NC_010628_1_141455_142921

13. aminopeptidase, EC 3.4.13.18
   H2O + Gly-Gln → L-Glutamine + Glycine  (cytosol)
   Genes: NC_010628_1_141455_142921

Subsystem: glutathione degradation (DUG pathway-yeast)